EMBL GEMs Rothia dentocariosa ATCC 17931, a genome-scale metabolic model of Rothia dentocariosa ATCC 17931: subsystems with one or two reactions
The model file names no subsystems; reactions are grouped by the subsystem or pathway that their identifiers have in BiGG, VMH, KEGG or MetaCyc, so a group may be only a fragment of its pathway.

- 2-Oxoglutarate + H+ + Isochorismate => 2-Succinyl-6-hydroxy-2,4-cyclohexadiene-1-carboxylate + CO2 + Pyruvate in the cytosol. 2 succinyl 6 hydroxy 2 4 cyclohexadiene 1 carboxylate synthase (EC 2.2.1.9, 2.5.1.64, 4.1.1.71), encoded by WP_041321851.1.
Subsystem: Ubiquinone and other terpenoid-quinone biosynthesis

- 4-Aminobutanal + H2O + NADP+ => 4-Aminobutanoate + 2 H+ + NADPH in the cytosol. 4-Aminobutyraldehyde:NAD+ oxidoreductase (EC 1.2.1.3), encoded by HMPREF0733_RS06840 [WP_013398638_1].
Subsystem: Urea cycle and metabolism of amino groups

- H2O + NAD+ + 2-Hydroxy-5-carboxymethylmuconate-Semialdehyde => 2 H+ + NADH + 5-Carboxymethyl-2-hydroxymuconate in the cytosol. 4 carboxy 2 hydroxymuconate 6 semialdehyde dehydrogenase (EC 1.2.1.60), no gene assigned.
- 2-Hydroxyhepta-2-4-dienedioate <=> 2-Oxohept-3-ene-1,7-dioate in the cytosol. 2-hydroxyhepta-2,4-diene-1,7-dioate isomerase, encoded by HMPREF0733_RS09770 [WP_013399158_1].
Subsystem: Tyrosine metabolism

- N-Acetyl-D-glucosamine 6-phosphate <=> N-Acetyl-D-glucosamine 1-phosphate in the cytosol. Phosphoacetylglucosamine mutase (EC 5.4.2.3), encoded by glmM [WP_013397601_1].
Subsystem: Aminosugars metabolism

- (S)-2-Acetolactate + H+ => CO2 + R Acetoin in the cytosol. Acetolactate decarboxylase (EC 4.1.1.5), encoded by budA [WP_004004988_1].
Subsystem: Carbohydrate Metabolism

- ATP + CoA + Propionate (n-C3:0) => AMP + Propanoyl-CoA + Diphosphate in the cytosol. Acetyl-CoA synthase (propionate) (EC 6.2.1.17), encoded by HMPREF0733_RS05410 [WP_041321929_1].
- ATP + Bicarbonate + Propanoyl-CoA => ADP + H+ + (S)-Methylmalonyl-CoA + Phosphate in the cytosol. Propionyl-CoA carboxylase (EC 6.4.1.3), no gene assigned.
Subsystem: Propanoate metabolism

- DAMP + DATP <=> 2 DADP in the cytosol. Adenylate kinase (d form), no gene assigned.
- CTP + DCMP <=> CDP + DCDP in the cytosol. Adenylate kinase, no gene assigned.
Subsystem: Nucleotides

- Two linked disacharide tetrapeptide murein units (uncrosslinked, middle of chain) => 2 N-Acetyl-D-glucosamine(anhydrous)N-Acetylmuramyl-tetrapeptide in the periplasm. Murein lytic transglycosylase (murein4p4p) (periplasm), encoded by HMPREF0733_RS05095 [WP_013398304_1].
- N-Acetyl-D-glucosamine(anhydrous)N-Acetylmuramyl-tetrapeptide + H2O => L-alanine-D-glutamate-meso-2,6-diaminoheptanedioate-D-alanine + N-Acetyl-D-glucosamine(anhydrous)N-Acetylmuramic acid in the periplasm. N-Acetyl-D-glucosamine(anhydrous)N-Acetylmuramyl-tetrapeptide amidase (periplasm), no gene assigned.
Subsystem: Murein Recycling

- 5-amino-1-(5-phospho-D-ribosyl)imidazole + 2 H+ => 4-Amino-5-hydroxymethyl-2-methylpyrimidine + Glycolaldehyde + Phosphate in the cytosol. 4 amino 5 hydroxymethyl 2 methylpyrimidine synthetase, no gene assigned.
Subsystem: Thiamine metabolism

- 5-amino-1-(5-phospho-D-ribosyl)imidazole + CO2 <=> 5-amino-1-(5-phospho-D-ribosyl)imidazole-4-carboxylate + H+ in the cytosol. Phosphoribosylaminoimidazole carboxylase (EC 4.1.1.21), encoded by purE [WP_013398594_1] or (HMPREF0733_RS05895 [WP_013398469_1] and HMPREF0733_RS06625 [WP_013398595_1]) or (purE [WP_013398594_1] and HMPREF0733_RS06625 [WP_013398595_1]).
Subsystem: IMP Biosynthesis

- 2-Demethylmenaquinone 8 + S-Adenosyl-L-methionine + H+ => S-Adenosyl-L-homocysteine + Menaquinol 8 in the cytosol. S-adenosylmethione:2-demthylmenaquinone methyltransferase (menaquinone 8), encoded by HMPREF0733_RS01940 [WP_013397705_1].
Subsystem: Ubiquinone Biosynthesis

- Ornithine [cytosol] + L-Arginine [extracellular space] <=> L-Arginine [cytosol] + Ornithine [extracellular space]. Arginine/ornithine antiporter, no gene assigned.
Subsystem: ARG transport

- NAD+ + R R 2 3 Butanediol <=> H+ + NADH + R Acetoin in the cytosol. R R  butanediol dehydrogenase (EC 1.1.1.4), encoded by HMPREF0733_RS09160 [WP_013399052_1].
- CO2 + H2O <=> H+ + Bicarbonate in the cytosol. HCO3 equilibration reaction (EC 4.2.1.1), encoded by HMPREF0733_RS04725 [WP_013398229_1] or HMPREF0733_RS06600 [WP_013398591_1] or WP_041321910.1 (can also be spontaneous).
Subsystem: Butanoate metabolism

- CTP + H+ + H2O => Ammonium + UTP in the cytosol. DCTP deaminase (EC 3.5.4.13), encoded by dcd [WP_004005998_1].
Subsystem: Pyrimidine metabolism

- ATP + Deoxyguanosine => ADP + DGMP + H+ in the cytosol. Deoxyguanosine kinase (EC 2.7.1.113, 2.7.1.145, 2.7.1.74), no gene assigned.
- ATP + IDP => ADP + ITP in the cytosol. Nucleoside diphosphate kinase  ATPIDP (EC 2.7.4.6), encoded by ndk [WP_013399187_1].
Subsystem: Purine metabolism

- ATP + Dihydroxyacetone => ADP + Dihydroxyacetone phosphate + H+ in the cytosol. Dihydroxyacetone kinase (EC 2.7.1.29), encoded by HMPREF0733_RS07830 [WP_013398821_1].
- D-Glyceraldehyde + H2O + NAD+ => (R)-Glycerate + 2 H+ + NADH in the cytosol. D-Glyceraldehyde dehydrogenase (EC 1.2.1.3), encoded by HMPREF0733_RS06840 [WP_013398638_1].
Subsystem: Glycerolipid metabolism

- Dihydroneopterin => Glycolaldehyde + 2 Amino 4 hydroxy 6 hydroxymethyl 7 8 dihydropteridine in the cytosol. Dihydroneopterin aldolase, encoded by folK [WP_013397978_1].
- Chorismate + Ammonium => 4-amino-4-deoxychorismate + H2O in the cytosol. PABB (EC 2.6.1.85), encoded by HMPREF0733_RS03805 [WP_013398066_1].
Subsystem: Folate biosynthesis

- (S)-Dihydroorotate + Menaquinone 6 <=> Orotate + Menaquinol 6 in the cytosol. DHORD3 (EC 1.3.3.1), encoded by HMPREF0733_RS09185 [WP_013399057_1].
Subsystem: UTP/CTP de novo Synthesis

- GTP + 3 H2O => Formate + 2 H+ + Diphosphate + 2 5 Diamino 6 hydroxy 4 5 phosphoribosylamino pyrimidine in the cytosol. GTP cyclohydrolase II, encoded by HMPREF0733_RS08685 [WP_013398969_1] or ribB [WP_041322074_1].
- H+ + H2O + 2 5 Diamino 6 hydroxy 4 5 phosphoribosylamino pyrimidine => 5-Amino-6-(5'-phosphoribosylamino)uracil + Ammonium in the cytosol. Diaminohydroxyphosphoribosylaminopyrimidine deaminase, encoded by ribD [WP_013398967_1].
Subsystem: Riboflavin metabolism

- D-Fructose 1-phosphate <=> Dihydroxyacetone phosphate + D-Glyceraldehyde in the cytosol. D Fructose 1 phosphate D glyceraldehyde 3 phosphate lyase (EC 4.1.2.13), no gene assigned.
Subsystem: Fructose and mannose metabolism

- 2 Fe3+ [extracellular space] + Ubiquinol [cytosol] => 2 Fe2+ [extracellular space] + 2 H+ [extracellular space] + Ubiquinone [cytosol]. Quinon:iron(III) oxidoreductase, no gene assigned.
- FADH2 + 2 NAD+ + Ferredoxin (reduced form 4:2) <=> FAD + 2 NADH + Ferredoxin (oxidized form 4:2) in the cytosol. NAD:FAD oxidoreductase, encoded by WP_013397431.1 and HMPREF0733_RS00375 [WP_013397432_1].
Subsystem: Energy Metabolism

- Alpha-D-Galactose 1-phosphate + H+ + UTP <=> Diphosphate + UDPgalactose in the cytosol. Galactose 1 phosphate uridylyltransferase (EC 2.7.7.64), no gene assigned.
- H2O + Raffinose => D-Galactose + Sucrose in the cytosol. Raffinose galactohydrolase (EC 3.2.1.22), no gene assigned.
Subsystem: Galactose metabolism

- Glycine + H+ + Lipoylprotein => CO2 + S Aminomethyldihydrolipoylprotein in the cytosol. Glycine-cleavage complex (EC 1.4.4.2), encoded by gcvP [WP_013397627_1].
Subsystem: Glycine, serine and threonine metabolism

- 5,6,7,8-Tetrahydrofolate + S Aminomethyldihydrolipoylprotein => 5,10-Methylenetetrahydrofolate + Ammonium + Dihydrolipolprotein in the cytosol. Glycine cleavage complex (EC 2.1.2.10), encoded by gcvT [WP_013397626_1].
Subsystem: One carbon pool by folate

- Glyoxylate + H2O + NAD+ => 2 H+ + NADH + Oxalate in the cytosol. Glyoxylate oxidase, encoded by HMPREF0733_RS06840 [WP_013398638_1].
Subsystem: Glyoxylate and dicarboxylate metabolism

- ATP + (R)-Glycerate => 3-Phospho-D-glycerate + ADP + H+ in the cytosol. Glycerate kinase (EC 2.7.1.31), no gene assigned.
Subsystem: Glyoxylate Metabolism

- (R)-S-Lactoylglutathione <=> Reduced glutathione + Methylglyoxal in the cytosol. Glyoxalase I; Ni-dependent (EC 4.4.1.5), no gene assigned.
Subsystem: Calvin cycle/Pentose phosphate pathway

- L-Homoserine + NAD+ <=> L-Aspartate 4-semialdehyde + H+ + NADH in the cytosol. HSDx (EC 1.1.1.3), encoded by HMPREF0733_RS08130 [WP_013398872_1].
Subsystem: Glycine, serine, alanine, and threonine metabolism

- Acetyl-CoA + 20 H+ + 7 Malonyl-CoA + 14 NADPH => 7 CO2 + 8 CoA + 6 H2O + Hexadecanoate (n-C16:0) + 14 NADP+ in the cytosol. B-ketoacyl synthetase (palmitate, n-C16:0) (EC 2.3.1.85), encoded by HMPREF0733_RS02870 [WP_013397885_1] and fabF [WP_013398964_1].
Subsystem: Fatty acid elongation

- D-Lactate + Menaquinone 6 => Pyruvate + Menaquinol 6 in the cytosol. LDH D1, encoded by HMPREF0733_RS09745 [WP_013399153_1].
- H+ + NADPH + Menaquinone 6 => NADP+ + Menaquinol 6 in the cytosol. NADPHQR, encoded by HMPREF0733_RS03890 [WP_013398083_1].
Subsystem: Respiratory chain

- H2O + Maltose => 2 D-Glucose in the cytosol. Alpha glucosidase (EC 3.2.1.20), encoded by HMPREF0733_RS01035 [WP_041321521_1] or HMPREF0733_RS01040 [WP_041321522_1].
Subsystem: Starch and sucrose metabolism

- D-Glucose 6-phosphate => 1D-myo-Inositol 1-phosphate in the cytosol. Myo Inositol 1 phosphate synthase (EC 5.5.1.4), no gene assigned.
Subsystem: Inositol phosphate metabolism

- NAD+ + D-Mannitol => D-Fructose + H+ + NADH in the cytosol. Mannitol dehydrogenase (fructose) (EC 1.1.1.67), no gene assigned.
- NAD+ + D-Mannitol <=> H+ + D-Mannose + NADH in the cytosol. Mannitol dehydrogenase (EC 1.1.1.255), no gene assigned.
Subsystem: Mannitol Metabolism

- H+ + Nicotinate + 5-Phospho-alpha-D-ribose 1-diphosphate => Nicotinate D-ribonucleotide + Diphosphate in the cytosol. NAPRTase (EC 2.4.2.11), encoded by HMPREF0733_RS08285 [WP_013398898_1].
Subsystem: Nicotinate and nicotinamide metabolism

- ATP + H2O => ADP + H+ + Phosphate in the cytosol. Nucleoside-triphosphatase (ATP) (EC 3.6.4.9), encoded by dnaK [WP_004006017_1] or rsgA [WP_013397393_1] or WP_049775469.1.
- ATP + H2O => ADP + H+ + Phosphate in the cytosol. ATP maintenance requirement (EC 3.6.1.15, 3.6.1.3, 3.6.1.5), spontaneous (no gene).
Subsystem: Biomass and maintenance functions

- Nitrate + Reduced thioredoxin => H2O + Nitrite + Oxidized thioredoxin in the cytosol. NTRARz, encoded by HMPREF0733_RS05380 [WP_004006488_1].
Subsystem: Nitrite metabolism

- H+ + Oxalate => CO2 + Formate in the cytosol. Oxalate decarboxylase (EC 4.1.1.2), no gene assigned.
Subsystem: Photorespiration/Glyoxylate Degredation

- H+ + Pyruvate + Lipoamide => CO2 + S-Acetyldihydrolipoamide in the cytosol. Pyruvate dehydrogenase (lipoamide) (EC 1.2.4.1), encoded by HMPREF0733_RS02670 [WP_013397841_1] or (HMPREF0733_RS02860 [WP_013397883_1] and HMPREF0733_RS02865 [WP_013397884_1]).
- CoA + S-Acetyldihydrolipoamide <=> Acetyl-CoA + Dihydrolipoamide in the cytosol. Pyruvate dehydrogenase (dihydrolipoamide) reversible (EC 2.3.1.12), encoded by HMPREF0733_RS02945 [WP_013397900_1].
Subsystem: Gluconeogenesis

- ATP + Diphosphate => ADP + Inorganic triphosphate in the cytosol. Polyphosphate kinase, encoded by ppk2 [WP_013397602_1] or HMPREF0733_RS01685 [WP_013397658_1].
- ATP + Phosphate => ADP + Diphosphate in the cytosol. Polyphosphate kinase, encoded by ppk2 [WP_013397602_1].
Subsystem: Respiration

- D-4'-Phosphopantothenate + ATP + L-Cysteine => N-((R)-4-Phosphopantothenoyl)-L-cysteine + AMP + H+ + Diphosphate in the cytosol. 4'-Phosphopantothenate:L-cysteine ligase (EC 6.3.2.5), encoded by HMPREF0733_RS09495 [WP_013399110_1].
Subsystem: CoA Biosynthesis

- ATP + Alpha-D-Ribose 5-phosphate <=> AMP + H+ + 5-Phospho-alpha-D-ribose 1-diphosphate in the cytosol. Phosphoribosylpyrophosphate synthetase (EC 2.7.6.1), encoded by HMPREF0733_RS06715 [WP_013398613_1].
Subsystem: Histidine metabolism

- ATP [cytosol] + H2O [cytosol] + Raffinose [extracellular space] => ADP [cytosol] + H+ [cytosol] + Phosphate [cytosol] + Raffinose [cytosol]. Raffinose transport via ABC system (import), no gene assigned.
Subsystem: ATP-driven transport

- H2O + Raffinose => D-Fructose + Melibiose in the cytosol. Raffinose hydrolyzing enzyme (EC 3.2.1.26), encoded by HMPREF0733_RS01600 [WP_041321533_1].
Subsystem: Raffinose Metabolism

- Isochorismate + Succinic semialdehyde => 2-Succinyl-6-hydroxy-2,4-cyclohexadiene-1-carboxylate + Pyruvate in the cytosol. SHCHCS, encoded by WP_041321851.1.
- Fe2+ + Sirohydrochlorin 2 => 2 H+ + Siroheme in the cytosol. SHCHF2, encoded by rsmI [WP_041321999_1].
Subsystem: Cofactor Metabolism

- H+ + NADPH + Succinyl-CoA <=> CoA + NADP+ + Succinic semialdehyde in the cytosol. Succinyl-coA reductase (NADPH) (EC 1.2.1.76), encoded by HMPREF0733_RS09275 [WP_013399070_1].
Subsystem: Oxidoreduction of electron transfer metabolites

- DTDP-L-rhamnose + NADP+ <=> DTDP-4-dehydro-6-deoxy-L-mannose + H+ + NADPH in the cytosol. DTDP-4-dehydrorhamnose reductase (EC 1.1.1.133), encoded by rfbD [WP_013398636_1].
Subsystem: Lipopolysaccharide biosynthesis

- Hydrogen peroxide + Reduced thioredoxin => 2 H2O + Oxidized thioredoxin in the cytosol. Hydrogen peroxide reductase (thioredoxin) (EC 1.11.1.16), encoded by HMPREF0733_RS01865 [WP_004005389_1] and bcp [WP_013399308_1].
Subsystem: Cofactor and Prosthetic Group Metabolism

- 2 H+ + H2O + Urea => CO2 + 2 Ammonium in the cytosol. Urease (EC 3.5.1.5), no gene assigned.
Subsystem: UREA CYCLE